AGORA2 Escherichia coli RN587 1: Glyoxylate and dicarboxylate metabolism
Organism: Escherichia coli RN587 1
14 reactions and 25 genes.

1. Formate Dehydrogenase, EC 1.2.1.2
   Formate + NAD+ → CO2 + NADH  (cytosol)
   Genes: ECRN5871_RS02790 or (ECRN5871_RS02800 or ECRN5871_RS02805) or ECRN5871_RS02795 or ECRN5871_RS02700 or (ECRN5871_RS13895 or ECRN5871_RS13900) or ECRN5871_RS13885 or ECRN5871_RS13890 or ECRN5871_RS13905

2. Glycolaldehyde dehydrogenase, EC 1.2.1.21
   glycolaldehyde + H2O + NAD+ ⇌ glycolate + 2 H+ + NADH  (cytosol)
   Genes: ECRN5871_RS03050

3. Glycolate oxidase, EC 1.1.3.15
   glycolate + O2 → glyoxylate + Hydrogen peroxide  (cytosol)
   Genes: unknown gene and ECRN5871_RS09500

4. glyoxalate carboligase, EC 4.1.1.47
   2 glyoxylate + H+ → 2-Hydroxy-3-oxopropanoate + CO2  (cytosol)
   Genes: ECRN5871_RS21110

5. hydroxypyruvate isomerase, EC 5.3.1.22
   3-hydroxypyruvate ⇌ 2-Hydroxy-3-oxopropanoate  (cytosol)
   Genes: ECRN5871_RS08295 or ECRN5871_RS21105

6. tartronate semialdehyde reductase irreversible
   2-Hydroxy-3-oxopropanoate + H+ + NADH → D-glycerate + NAD+  (cytosol)
   Genes: ECRN5871_RS21100 or ECRN5871_RS10265

7. tartronate semialdehyde reductase, NADP, EC 1.1.1.60
   2-Hydroxy-3-oxopropanoate + H+ + NADPH ⇌ D-glycerate + NADP+  (cytosol)
   Genes: ECRN5871_RS21100 or ECRN5871_RS10265

8. Glyoxylate synthase, reversible, EC 2.3.3.9
   CoA + H+ + L-malate ⇌ Acetyl-CoA + glyoxylate + H2O  (cytosol)
   Genes: 670899.3.1894_44.peg or 670899.3.2968_45.peg

9. Glycolate oxidase, EC 1.1.3.15
   glycolate + Ubiquinone-8 → glyoxylate + Ubiquinol-8  (cytosol)
   Genes: ECRN5871_RS09495 and ECRN5871_RS09490 and ECRN5871_RS09500

10. Glycolate oxidase, EC 1.1.3.15
   glycolate + Menaquinone 8 → glyoxylate + Menaquinol 8  (cytosol)
   Genes: ECRN5871_RS09495 and ECRN5871_RS09500 and ECRN5871_RS09490

11. Glycolate oxidase, EC 1.1.3.15
   2-Demethylmenaquinone 8 + glycolate → 2-Demethylmenaquinol 8 + glyoxylate  (cytosol)
   Genes: ECRN5871_RS09495 and ECRN5871_RS09500 and ECRN5871_RS09490

12. lacaldehyde reductase (S-propane-1,2-diol forming), EC 1.1.1.77
   H+ + (S)-lactaldehyde + NADH ⇌ (S)-propane-1,2-diol + NAD+  (cytosol)
   Genes: ECRN5871_RS08590

13. Phosphoglycolate Phosphatase, EC 3.1.3.18
   2-phosphonatoglycolate(3-) + H2O → glycolate + phosphate  (cytosol)
   Genes: ECRN5871_RS11350

14. L(+)-tartrate dehydratase, EC 4.2.1.32
   L-tartrate → H2O + Oxaloacetate  (cytosol)
   Genes: ECRN5871_RS09985 or ECRN5871_RS09980

Genes: ECRN5871_RS02790, ECRN5871_RS02800, ECRN5871_RS02805, ECRN5871_RS02795, ECRN5871_RS02700, ECRN5871_RS13895, ECRN5871_RS13900, ECRN5871_RS13885, ECRN5871_RS13890, ECRN5871_RS13905, ECRN5871_RS03050, ECRN5871_RS21110, 670899.3.1894_44.peg, 670899.3.2968_45.peg, ECRN5871_RS09500, ECRN5871_RS09495, ECRN5871_RS09490, ECRN5871_RS08295, ECRN5871_RS21105, ECRN5871_RS08590, ECRN5871_RS11350, ECRN5871_RS09985, ECRN5871_RS09980, ECRN5871_RS21100, ECRN5871_RS10265